119602.564 (emmamglass/PATHGENN): Tryptophan metabolism
Organism: Streptococcus dysgalactiae subsp. equisimilis
4 reactions and 7 genes.
The model file names no subsystems; reactions are grouped by the subsystem or pathway that their identifiers have in BiGG, VMH, KEGG or MetaCyc, so a group may be only a fragment of its pathway.
The model names genes by KEGG entries, such as rsa:RSal33209_0845. These are probably homologs, not this organism's own genes.

1. Hydorogen-peroxide:hydrogen-peroxide oxidoreductase (rxn11962_c), EC 1.11.1.21, 1.11.1.6
   2 3-Hydroxyanthranilate + 4 O2 => 2 O2- + Cinnavalininate + 2 H2O2 + 2 H+  (cytosol)
   Genes: rsa:RSal33209_0845

2. 2-Aminomuconate Aminohydrolase (rxn02743_c), EC 3.5.99.5
   o-Aminomuconate + H2O => 4-Oxalocrotonate + NH3  (cytosol)
   Genes: pmex:H4W19_03330

3. Indole Acetamide Hydrolase (rxn38702_c), EC 3.5.1.4
   Indole-3-acetamide + H2O => Indoleacetate + NH3  (cytosol)
   Genes: vei:Veis_0353 or sdc:SDSE_0220 or sdg:SDE12394_06190 or lagg:B0E33_10030

4. 2-Amino-3-carboxymuconate semialdehyde carboxy-lyase (rxn03003_c), EC 4.1.1.45
   2-Amino-3-carboxymuconate semialdehyde + H+ => 2-Aminomuconate semialdehyde + CO2  (cytosol)
   Genes: sdq:SDSE167_2147

Genes: rsa:RSal33209_0845, pmex:H4W19_03330, vei:Veis_0353, sdc:SDSE_0220, sdg:SDE12394_06190, lagg:B0E33_10030, sdq:SDSE167_2147